One subsystem of Escherichia sp. 1_1_43 (cgj-tang/MAMBO_MCMC_run), a genome-scale metabolic model of Escherichia sp.: 59 reactions and 25 genes.
The model file names no subsystems; reactions are grouped by the subsystem or pathway that their identifiers have in BiGG, VMH, KEGG or MetaCyc, so a group may be only a fragment of its pathway.

1. adenylate kinase, EC 2.7.4.3
   AMP + ATP <-> 2 ADP  (cytosol)
   Genes: 457400.3.peg.

2. adentylate kinase (GTP), EC 2.7.4.3
   AMP + GTP <-> ADP + GDP  (cytosol)
   Genes: 457400.3.peg.

3. adenylate cyclase, EC 4.6.1.1
   ATP -> 3',5'-cyclic AMP(1-) + Diphosphate  (cytosol)
   Genes: 0000000.0.peg.1009 or 0000000.0.peg.1871

4. ADPribose diphosphatase, EC 3.6.1.13
   ADPribose + Water -> AMP + 2 proton + alpha-D-Ribose 5-phosphate  (cytosol)
   Genes: 0000000.0.peg.989

5. Ap4A hydrolase, EC 3.6.1.41
   P(1),P(4)-bis(5'-adenosyl) tetraphosphate(4-) + Water -> 2 ADP + 2 proton  (cytosol)
   Genes: 0000000.0.peg.130

6. deoxyguanylate kinase (dGMP:ATP), EC 1.14.99.25
   ATP + dGMP <-> ADP + dGDP  (cytosol)
   Genes: 0000000.0.peg.1714 or 0000000.0.peg.377

7. Nucleoside-diphosphate kinase (ATP:dGDP), EC 2.7.4.6
   ATP + dGDP <-> ADP + dGTP  (cytosol)

8. Nucleoside triphosphate tripolyhydrolase, EC 3.1.5.1
   dGTP + Water -> Deoxyguanosine + triphosphate(5-)  (cytosol)
   Genes: 0000000.0.peg.243

9. purine-nucleoside phosphorylase (Deoxyguanosine), EC 3.4.2.1
   Deoxyguanosine + hydrogenphosphate <-> 2-Deoxy-D-ribose 1-phosphate + Guanine  (cytosol)
   Genes: 0000000.0.peg.60

10. deoxyuridine phosphorylase, EC 2.4.2.1, 2.4.2.2, 2.4.2.3
   Deoxyuridine + hydrogenphosphate <-> 2-Deoxy-D-ribose 1-phosphate + uracil  (cytosol)
   Genes: 0000000.0.peg.60

11. purine-nucleoside phosphorylase (Deoxyadenosine), EC 3.4.2.1
   2-deoxyadenosine + hydrogenphosphate <-> 2-Deoxy-D-ribose 1-phosphate + Adenine  (cytosol)
   Genes: 0000000.0.peg.60

12. purine-nucleoside phosphorylase (Deoxyinosine), EC 3.4.2.1
   Deoxyinosine + hydrogenphosphate <-> 2-Deoxy-D-ribose 1-phosphate + Hypoxanthine  (cytosol)
   Genes: 0000000.0.peg.60

13. thymidine phosphorylase, EC 2.4.2.4
   hydrogenphosphate + Thymidine <-> 2-Deoxy-D-ribose 1-phosphate + Thymine  (cytosol)
   Genes: 0000000.0.peg.58

14. hypoxanthine dehydrogenase, EC 1.17.1.4
   Water + Hypoxanthine + Nicotinamide adenine dinucleotide -> proton + Nicotinamide adenine dinucleotide - reduced + Xanthine  (cytosol)
   Genes: 0000000.0.peg.1213 and 0000000.0.peg.1214 and 0000000.0.peg.1215

15. purine-nucleoside phosphorylase (Xanthosine), EC 3.4.2.1
   hydrogenphosphate + xanthosine <-> alpha-D-Ribose 1-phosphate + Xanthine  (cytosol)
   Genes: 0000000.0.peg.60

16. purine-nucleoside phosphorylase (Adenosine), EC 3.4.2.1
   Adenosine + hydrogenphosphate <-> Adenine + alpha-D-Ribose 1-phosphate  (cytosol)
   Genes: 0000000.0.peg.60

17. adenine deaminase, EC 3.5.4.2
   Adenine + Water + proton -> Hypoxanthine + Ammonium  (cytosol)
   Genes: 0000000.0.peg.1745

18. hypoxanthine phosphoribosyltransferase (Hypoxanthine), EC 2.4.2.8
   Hypoxanthine + 5-Phospho-alpha-D-ribose 1-diphosphate -> IMP + Diphosphate  (cytosol)
   Genes: 0000000.0.peg.206

19. 5'-nucleotidase (IMP), EC 3.1.3.5
   Water + IMP -> Inosine + hydrogenphosphate  (cytosol)

20. Inosine hydrolase, EC 3.2.2.8
   Water + Inosine -> Hypoxanthine + D-ribose  (cytosol)
   Genes: 0000000.0.peg.106

21. purine-nucleoside phosphorylase (Inosine), EC 3.4.2.1
   Inosine + hydrogenphosphate <-> Hypoxanthine + alpha-D-Ribose 1-phosphate  (cytosol)
   Genes: 0000000.0.peg.60

22. purine-nucleoside phosphorylase (Guanosine), EC 3.4.2.1
   Guanosine + hydrogenphosphate <-> Guanine + alpha-D-Ribose 1-phosphate  (cytosol)
   Genes: 0000000.0.peg.60

23. guanine deaminase, EC 3.5.4.3
   Guanine + Water + proton -> Ammonium + Xanthine  (cytosol)
   Genes: 0000000.0.peg.1230

24. xanthine phosphoribosyltransferase, EC 2.4.2.22, 2.4.2.8
   5-Phospho-alpha-D-ribose 1-diphosphate + Xanthine -> Diphosphate + Xanthosine 5'-phosphate  (cytosol)
   Genes: 0000000.0.peg.206

25. 5'-nucleotidase (XMP), EC 3.1.3.5
   Water + Xanthosine 5'-phosphate -> hydrogenphosphate + xanthosine  (cytosol)

26. Xanthosine hydrolase, EC 3.2.2.8
   Water + xanthosine -> D-ribose + Xanthine  (cytosol)
   Genes: 0000000.0.peg.106

27. guanine phosphoribosyltransferase, EC 2.4.2.8
   Guanine + 5-Phospho-alpha-D-ribose 1-diphosphate -> GMP + Diphosphate  (cytosol)
   Genes: 0000000.0.peg.206

28. guanylate kinase (GMP:ATP), EC 2.7.4.8
   ATP + GMP <-> ADP + GDP  (cytosol)
   Genes: 0000000.0.peg.1714 or 0000000.0.peg.377

29. 5'-nucleotidase (GMP), EC 3.1.3.5
   GMP + Water -> Guanosine + hydrogenphosphate  (cytosol)

30. pyrimidine-nucleoside phosphorylase (uracil), EC 2.4.2.2
   hydrogenphosphate + Uridine <-> alpha-D-Ribose 1-phosphate + uracil  (cytosol)
   Genes: 0000000.0.peg.1897

31. uracil phosphoribosyltransferase, EC 2.4.2.9
   5-Phospho-alpha-D-ribose 1-diphosphate + uracil -> Diphosphate + UMP  (cytosol)

32. 5'-nucleotidase (UMP), EC 3.1.3.5
   Water + UMP -> hydrogenphosphate + Uridine  (cytosol)

33. UMP kinase, EC 2.7.4.14, 2.7.4.22, 2.7.4.4
   ATP + UMP <-> ADP + UDP  (cytosol)
   Genes: 457400.3.peg.

34. adenine phosphoribosyltransferase, EC 2.4.2.7
   Adenine + 5-Phospho-alpha-D-ribose 1-diphosphate -> AMP + Diphosphate  (cytosol)

35. nucleoside-diphosphate kinase (ATP:GDP), EC 3.4.13.3
   ATP + GDP <-> ADP + GTP  (cytosol)

36. nucleoside-diphosphate kinase (ATP:UDP), EC 3.6.1.6
   ATP + UDP <-> ADP + UTP  (cytosol)
   Genes: 457400.3.peg.

37. ribonucleoside-triphosphate reductase (UTP), EC 1.17.4.2
   Reduced thioredoxin + UTP -> dUTP + Water + Oxidized thioredoxin  (cytosol)
   Genes: 0000000.0.peg.523

38. dUTP diphosphatase, EC 3.6.1.-, 3.6.1.23, 3.6.1.9
   dUTP + Water -> dUMP + proton + Diphosphate  (cytosol)
   Genes: 0000000.0.peg.1705

39. 5'-nucleotidase (dUMP), EC 3.1.3.5
   dUMP + Water -> Deoxyuridine + hydrogenphosphate  (cytosol)
   Genes: 0000000.0.peg.725

40. thymidylate synthase, EC 2.1.1.45
   dUMP + 5,10-Methylenetetrahydrofolate -> 7,8-Dihydrofolate + dTMP  (cytosol)
   Genes: 0000000.0.peg.817

41. dTMP kinase, EC 1.4.3.3
   ATP + dTMP -> ADP + dTDP  (cytosol)

42. nucleoside-diphosphate kinase (ATP:dTDP), EC 3.6.1.6
   ATP + dTDP <-> ADP + dTTP  (cytosol)

43. 5'-nucleotidase (dTMP), EC 3.1.3.5
   dTMP + Water -> hydrogenphosphate + Thymidine  (cytosol)

44. Nucleoside-diphosphate kinase (ATP:dUDP), EC 2.7.4.6
   ATP + dUDP <-> ADP + dUTP  (cytosol)

45. nucleoside-diphosphate kinase (ATP:CDP), EC 3.6.1.6
   ATP + CDP <-> ADP + CTP  (cytosol)

46. ribonucleoside-triphosphate reductase (CTP), EC 1.17.4.2
   CTP + Reduced thioredoxin -> dCTP + Water + Oxidized thioredoxin  (cytosol)
   Genes: 0000000.0.peg.523

47. nucleoside-diphosphate kinase (ATP:dCDP), EC 2.7.4.6
   ATP + dCDP <-> ADP + dCTP  (cytosol)

48. nicotinate-nucleotide adenylyltransferase, EC 2.7.7.18
   ATP + proton + Nicotinate D-ribonucleotide -> Deamino-NAD+ + Diphosphate  (cytosol)

49. 5'-nucleotidase (CMP), EC 3.1.3.5
   CMP + Water -> Cytidine + hydrogenphosphate  (cytosol)

50. 5'-nucleotidase (dAMP), EC 3.1.3.5
   dAMP(2-) + Water -> 2-deoxyadenosine + hydrogenphosphate  (cytosol)

51. 5'-nucleotidase (AMP), EC 3.1.3.5
   AMP + Water -> Adenosine + hydrogenphosphate  (cytosol)

52. 5'-nucleotidase (dGMP), EC 3.1.3.5
   dGMP + Water -> Deoxyguanosine + hydrogenphosphate  (cytosol)

53. ribonucleoside-diphosphate reductase (ADP), EC 1.7.14.1
   ADP + Reduced thioredoxin -> dADP + Water + Oxidized thioredoxin  (cytosol)
   Genes: 0000000.0.peg.656 and 0000000.0.peg.657 and 0000000.0.peg.658

54. Nucleoside-diphosphate kinase (ATP:dADP), EC 2.7.4.6
   ATP + dADP <-> ADP + dATP  (cytosol)

55. ribonucleoside-diphosphate reductase (GDP), EC 1.7.14.1
   GDP + Reduced thioredoxin -> dGDP + Water + Oxidized thioredoxin  (cytosol)
   Genes: 0000000.0.peg.656 and 0000000.0.peg.657 and 0000000.0.peg.658

56. ribonucleoside-diphosphate reductase (CDP), EC 1.7.14.1
   CDP + Reduced thioredoxin -> dCDP + Water + Oxidized thioredoxin  (cytosol)
   Genes: 0000000.0.peg.656 and 0000000.0.peg.657 and 0000000.0.peg.658

57. ribonucleoside-diphosphate reductase (UDP), EC 1.7.14.1
   Reduced thioredoxin + UDP -> dUDP + Water + Oxidized thioredoxin  (cytosol)
   Genes: 0000000.0.peg.656 and 0000000.0.peg.657 and 0000000.0.peg.658

58. ribonucleoside-triphosphate reductase (ATP), EC 1.17.4.2
   ATP + Reduced thioredoxin -> dATP + Water + Oxidized thioredoxin  (cytosol)
   Genes: 0000000.0.peg.523

59. ribonucleoside-triphosphate reductase (GTP), EC 1.17.4.2
   GTP + Reduced thioredoxin -> dGTP + Water + Oxidized thioredoxin  (cytosol)
   Genes: 0000000.0.peg.523

Subsystem: Nucleotide Salvage Pathway